Actinoplanes_sp_OR16_lcp (mifne/co-cultivation-metabolic-atlas): Vitamin B6 metabolism
Organism: Actinoplanes sp. OR16
4 reactions and 1 gene.
The model file names no subsystems; reactions are grouped by the subsystem or pathway that their identifiers have in BiGG, VMH, KEGG or MetaCyc, so a group may be only a fragment of its pathway.

1. Pyridoxamine-pyruvic transaminase
   Pyridoxamine + Pyruvate ⇌ L-Alanine + Pyridoxal  (cytosol)

2. Pyridoxine:NADP+ 4-oxidoreductase, EC 1.1.1.65
   H+ + NADPH + Pyridoxal → NADP+ + Pyridoxine  (cytosol)

3. Pyridoxine oxidase, EC 1.1.3.12, 1.4.3.5
   O2 + Pyridoxine → Hydrogen peroxide + Pyridoxal  (cytosol)
   Genes: ACTI_24660

4. P52O
   2-Oxoglutarate + Pyridoxamine 5'-phosphate → D-Glutamate + Pyridoxal 5'-phosphate  (cytosol)